AGORA2 Salmonella enterica subsp enterica serovar Enteritidis str PT23: CoA synthesis
Organism: Salmonella enterica subsp enterica serovar Enteritidis str PT23
13 reactions and 12 genes.

1. ATP:Pantothenate 4-Phosphotransferase, EC 2.7.1.33
   ATP + pantetheine <=> ADP + proton + Pantetheine 4-phosphate  (cytosol)
   Genes: 696868.4.4415_7.peg

2. Phosphopantetheine Adenylyltransferase (Ec 2.7.7.3)
   ATP + proton + Pantetheine 4-phosphate => Dephospho-CoA + Diphosphate  (cytosol)
   Genes: 696868.4.536_15.peg

3. Dephospho Coenzyme A Kinase, EC 2.7.1.24
   ATP + Dephospho-CoA => ADP + Coenzyme A + proton  (cytosol)
   Genes: 696868.4.2202_12.peg

4. 2 dehydropantoate formaldehyde lyase 3 methyl 2 oxobutanoate forming
   2-Dehydropantoate <=> 3-methyl-2-oxobutanoate + formaldehyde  (cytosol)
   Genes: SEE23_RS40350

5. 3-methyl-2-oxobutanoate hydroxymethyltransferase, EC 2.1.2.11
   3-methyl-2-oxobutanoate + Water + 5,10-Methylenetetrahydrofolate => 2-Dehydropantoate + 5,6,7,8-Tetrahydrofolate  (cytosol)
   Genes: 696868.4.2249.peg

6. 2-dehydropantoate 2-reductase, EC 1.1.1.169
   2-Dehydropantoate + proton + Nicotinamide adenine dinucleotide phosphate - reduced => Nicotinamide adenine dinucleotide phosphate + (R)-Pantoate  (cytosol)
   Genes: 696868.4.2164.peg or 696868.4.3180.peg

7. pantothenate synthase, EC 6.3.2.1
   beta-alanine + ATP + (R)-Pantoate => AMP + proton + (R)-Pantothenate + Diphosphate  (cytosol)
   Genes: 696868.4.2248.peg

8. Pantothenate Kinase, EC 2.7.1.33
   ATP + (R)-Pantothenate => D-4-Phosphopantothenate + ADP + proton  (cytosol)
   Genes: 696868.4.4415_7.peg

9. Phosphopantothenate-Cysteine Ligase, EC 6.3.2.-, 6.3.2.5
   D-4-Phosphopantothenate + ATP + L-cysteine => N-((R)-4-Phosphopantothenoyl)-L-cysteine + AMP + proton + Diphosphate  (cytosol)
   Genes: SEE23_RS27100

10. Phosphopantothenoylcysteine Decarboxylase, EC 4.1.1.36
   N-((R)-4-Phosphopantothenoyl)-L-cysteine + proton => Carbon dioxide + Pantetheine 4-phosphate  (cytosol)
   Genes: 696868.4.541.peg

11. (R)-4-Phosphopantothenate:L-Cysteine Ligase Ec:6.3.2.5
   D-4-Phosphopantothenate + CTP + L-cysteine => N-((R)-4-Phosphopantothenoyl)-L-cysteine + CMP + proton + Diphosphate  (cytosol)
   Genes: 696868.4.541.peg

12. acyl-carrier protein synthase, EC 2.7.8.7
   apoprotein + Coenzyme A => acyl carrier protein + proton + adenosine 3,5-bismonophosphate(4-)  (cytosol)
   Genes: SEE23_RS34775

13. [acyl-carrier-protein] phosphodiesterase, EC 3.1.4.14
   acyl carrier protein + Water => apoprotein + proton + Pantetheine 4-phosphate  (cytosol)
   Genes: SEE23_RS39350

Genes: SEE23_RS40350, SEE23_RS34775, SEE23_RS39350, 696868.4.2202_12.peg, 696868.4.2164.peg, 696868.4.3180.peg, 696868.4.2249.peg, 696868.4.2248.peg, 696868.4.4415_7.peg, 696868.4.541.peg, SEE23_RS27100, 696868.4.536_15.peg